Pathway: Cyanoamino acid metabolism - Streptococcus agalactiae NGBS572
KEGG pathway sagg00460
Organism: Streptococcus agalactiae NGBS572 (Prokaryotes > Bacteria > Bacilli > Streptococcus)
Projected from a reference pathway through KEGG orthologs, so not all of it need apply to this organism.
Class: Metabolism > Metabolism of other amino acids

Reactions
  L-Aspartate => L-Asparagine. ATP + L-Aspartate + Ammonia <=> AMP + Diphosphate + L-Asparagine (R00483, EC 6.3.1.1). Catalysed by aspartate--ammonia ligase: EN73_02715.
  L-Asparagine => L-Aspartate. L-Asparagine + H2O <=> L-Aspartate + Ammonia (R00485, EC 3.5.1.1). Catalysed by L-asparaginase: EN73_08225.
  Glycine <=> L-Serine. 5,10-Methylenetetrahydrofolate + Glycine + H2O <=> Tetrahydrofolate + L-Serine (R00945, EC 2.1.2.1). Catalysed by glycine hydroxymethyltransferase: glyA (EN73_05550).

Compounds on the reference map, across all species
Ammonia; Glycine; L-Aspartate; L-Serine; L-Phenylalanine; L-Tyrosine; L-Cysteine; L-Asparagine; L-Valine; Glutamate; L-Isoleucine; Formamide; Mandelonitrile; Prunasin; Hydrogen cyanide; Alanine; Linamarin; 3-Cyano-L-alanine; Acetone cyanohydrin; N-Hydroxy-L-tyrosine; (E)-2-Methylpropanal oxime; (S)-4-Hydroxymandelonitrile; (E)-4-Hydroxyphenylacetaldoxime; Dhurrin; 3-Aminopropiononitrile; gamma-Glutamyl-beta-cyanoalanine; alpha-Aminopropiononitrile; gamma-Amino-gamma-cyanobutanoate; gamma-Glutamyl-beta-aminopropiononitrile; Amygdalin; Lotaustralin; N,N-Dihydroxy-L-tyrosine; Phenylacetonitrile; (Z)-Phenylacetaldehyde oxime; (2R)-2-Hydroxy-2-methylbutanenitrile; (E)-2-Methylbutanal oxime; N-Hydroxy-L-phenylalanine; (E)-Phenylacetaldoxime; N,N-Dihydroxy-L-phenylalanine; N-Hydroxy-L-isoleucine; N,N-Dihydroxy-L-isoleucine; (Z)-2-Methylbutanal oxime; N-Hydroxy-L-valine; N,N-Dihydroxy-L-valine; (Z)-2-Methylpropanal oxime

Related pathways
  Alanine, aspartate and glutamate metabolism; Glycine, serine and threonine metabolism; Cysteine and methionine metabolism; Valine, leucine and isoleucine biosynthesis; Tyrosine metabolism; Selenocompound metabolism; D-Amino acid metabolism; Glutathione metabolism; Nitrogen metabolism
